Pentose and glucuronate interconversions in Staphylococcus aureus M0565
Subsystem of AGORA2 Staphylococcus aureus M0565, a genome-scale metabolic model of Staphylococcus aureus M0565, version 2.01. It holds 3 reactions and 3 genes.

1. L-arabinitol:NADP oxidoreductase, EC 1.1.1.21
   L-arabinitol + NADP+ <-> L-arabinose + H+ + NADPH  (cytosol)
   Genes: U1W_RS12410 or U1W_RS07240
   MetaNetX MNXR757

2. L-ribulose-5-phosphate 3-epimerase, EC 5.1.3.22, 5.-.-.-
   L-Ribulose 5-phosphate <-> L-Xylulose 5-phosphate  (cytosol)
   Genes: 1158687.3.1110_38.peg
   MetaNetX MNXR5347

3. UDPglucoseNAD+ oxidoreductase, EC 1.1.1.22
   H2O + 2 NAD+ + UDPglucose <-> 3 H+ + 2 NADH + UDP-D-glucuronate  (cytosol)
   MetaNetX MNXR70030